A KEGG organism pathway
Organism: Salmonella enterica subsp. enterica serovar Typhimurium D23580 (Prokaryotes > Bacteria > Enterobacteria > Salmonella)
Genes are placed on KEGG's reference pathway by orthology. The organism may not use every step.
Only part of this genome's gene assignments is listed here.

[Interactions and regulation (reference wiring, genes placed by orthology)]
STMMW_41101 [sseK1] inhibits STMMW_12971 [GAPDH].

[Genes]
STMMW_12971: glyceraldehyde 3-phosphate dehydrogenase a [K00134; EC 1.2.1.12]
STMMW_27381: flagellin [K02406]
STMMW_05571: heat shock protein HtpG [K04079]
STMMW_28271: Avirulence determinant of plant pathogenic bacteria [K08598]
STMMW_11031: cell invasion protein [K13085; EC 3.1.3.78]
STMMW_28441: invasin A [K13284]
STMMW_28471: pathogenicity island 1 effector protein [K13285]
STMMW_28461: invasin C [K13286]
STMMW_28401: secreted effector protein SptP [K13740]
STMMW_18441: guanine nucleotide exchange factor SopE [K13741]
STMMW_14091: secreted effector protein SseF [K15350]
STMMW_27461: secreted effector protein PipB2 [K15352]
STMMW_22721: E3 ubiquitin-protein ligase SspH2 [K15353]
STMMW_23111: conserved hypothetical protein [K18015; EC 3.4.22.-]
STMMW_09831: secreted effector protein SopD2 [K23936]
STMMW_10381: predicted prophage protein [K23941]
STMMW_10991: conserved hypothetical protein [K23941]
STMMW_26331: putative putative bacteriophage encoded virulence protein [K23941]
STMMW_26001: Gifsy-1 prophage leucine-rich repeat protein [K23942]
STMMW_19812: type III secretion system effector arginine glycosyltransferase [K23943]
STMMW_41101: type III secretion system effector arginine glycosyltransferase [K23944]
STMMW_21681: type III secretion system effector [K23945]
STMMW_08521: leucine rich repeat [K23946; EC 2.3.2.27]

Name of this pathway: Salmonella infection - Salmonella enterica subsp. enterica serovar Typhimurium D23580
KEGG pathway sev05132
Class: Human Diseases > Infectious disease: bacterial
